One subsystem of Recon205_20150128 (opencobra/cobratoolbox), a genome-scale metabolic model of Homo sapiens: 851 reactions and 88 genes (part 5 of 7).

490. fatty-acid--CoA ligase, EC 6.2.1.3
   ATP + Coenzyme A + pentadecanoate ⇌ AMP + Diphosphate + pentadecanoyl Coenzyme A  (cytosol)
   Genes: ACSL4 or ACSL1 or ACSL3 or ACSL3
   Evidence: PMID 15292367

491. fatty-acid--CoA ligase, EC 6.2.1.3
   ATP + Coenzyme A + margarate ⇌ AMP + Diphosphate + heptadecanoyl coa  (cytosol)
   Genes: ACSL4 or ACSL1 or ACSL3 or ACSL3
   Evidence: PMID 15292367

492. fatty-acid--CoA ligase, EC 6.2.1.3
   ATP + Coenzyme A + trans-vaccenate ⇌ AMP + Diphosphate + 11-octadecenoylcoa  (cytosol)
   Genes: ACSL1
   Evidence: PMID 15292367

493. transport of 11-octadecenoyl carnitine into the mitochondrial matrix
   L-Carnitine + 11-octadecenoylcoa ⇌ Coenzyme A + 11-octadecenoyl carnitine  (cytosol)
   Genes: CPT1A or CPT1B or CPT1C

494. transport of 11-octadecenoyl carnitine into the mitochondrial matrix
   11-octadecenoyl carnitine [cytosol] ⇌ 11-octadecenoyl carnitine [mitochondrion]
   Genes: SLC25A20

495. fatty-acid--CoA ligase, EC 6.2.1.3
   ATP + Coenzyme A + elaidate ⇌ AMP + Diphosphate + trans-Octadec-2-enoyl-CoA  (cytosol)
   Genes: ACSL1
   Evidence: PMID 15292367

496. fatty-acid--CoA ligase, EC 6.2.1.3
   ATP + Coenzyme A + gamma-linolenate ⇌ AMP + Diphosphate + gamma-linolenoyl-CoA(4-)  (cytosol)
   Genes: (ACSL1) or (ACSL4) or (ACSL3) or (ACSBG2) or (ACSL6) or (ACSL5)
   Evidence: PMID 15292367

497. RE3103
   proton + Malonyl-CoA + gamma-linolenoyl-CoA(4-) → carbon dioxide + Coenzyme A + 3-oxo-dihomo-gama-linolenoyl-CoA  (cytosol)
   Genes: (ELOVL4) or (ELOVL6) or (ELOVL5) or (ELOVL2)
   Evidence: PMID 10970790

498. fatty-acid--CoA ligase, EC 6.2.1.3
   ATP + Coenzyme A + alpha-linolenate ⇌ AMP + Diphosphate + alpha-Linolenoyl-CoA  (cytosol)
   Genes: ACSL1
   Evidence: PMID 15292367

499. fatty-acid--CoA ligase, EC 6.2.1.3
   ATP + Coenzyme A + stearidonic acid C18:4, n-3 ⇌ AMP + Diphosphate + stearidonyl coenzyme A  (cytosol)
   Genes: ACSL1
   Evidence: PMID 15292367

500. RE3110
   proton + Malonyl-CoA + stearidonyl coenzyme A → carbon dioxide + Coenzyme A + 3-keto-eicosa-8,11,14,17-all-cis-tetraenoyl-CoA  (cytosol)
   Genes: (ELOVL4) or (ELOVL6) or (ELOVL5) or (ELOVL2)
   Evidence: PMID 10970790

501. RE3112
   proton + Nicotinamide adenine dinucleotide phosphate - reduced + 3-keto-eicosa-8,11,14,17-all-cis-tetraenoyl-CoA ⇌ Nicotinamide adenine dinucleotide phosphate + 3(S)-hydroxy-all-cis-8,11,14,17-eicosatetraenoyl-CoA  (cytosol)
   Evidence: PMID 10970790

502. RE3113
   3(S)-hydroxy-all-cis-8,11,14,17-eicosatetraenoyl-CoA ⇌ Water + eicosa-2E,8Z,11Z,14Z,17Z-pentaenoyl-CoA  (cytosol)
   Evidence: PMID 10970790

503. RE3106
   proton + Nicotinamide adenine dinucleotide phosphate - reduced + eicosa-2E,8Z,11Z,14Z,17Z-pentaenoyl-CoA ⇌ Nicotinamide adenine dinucleotide phosphate + eicosatetranoyl coenzyme A  (cytosol)
   Evidence: PMID 10970790

504. fatty-acid--CoA ligase, EC 6.2.1.3
   ATP + Coenzyme A + eicosatetranoic acid ⇌ AMP + Diphosphate + eicosatetranoyl coenzyme A  (cytosol)
   Genes: ACSL1
   Evidence: PMID 15292367
   Note: rev version  so additional rxn doesn't need to be added to "unload" AA alternate to arachidonic acid (n-3 rather than n-6) NJ

505. RE3170
   proton + Malonyl-CoA + eicosatetranoyl coenzyme A → carbon dioxide + Coenzyme A + 3-oxo-docosa-10,13,16,19-all-cis-tetraenoyl-CoA  (cytosol)
   Genes: (ELOVL4) or (ELOVL6) or (ELOVL5) or (ELOVL2)
   Evidence: PMID 10970790

506. RE3171
   proton + Nicotinamide adenine dinucleotide phosphate - reduced + 3-oxo-docosa-10,13,16,19-all-cis-tetraenoyl-CoA ⇌ Nicotinamide adenine dinucleotide phosphate + 3(S)-hydroxy-docosa-10,13,16,19-all-cis-tetraenoyl-CoA  (cytosol)
   Evidence: PMID 10970790

507. RE3172
   3(S)-hydroxy-docosa-10,13,16,19-all-cis-tetraenoyl-CoA ⇌ Water + trans,cis,cis,cis,cis-2,10,13,16,19-docosapentaenoyl-CoA  (cytosol)
   Evidence: PMID 10970790

508. RE3169
   proton + Nicotinamide adenine dinucleotide phosphate - reduced + trans,cis,cis,cis,cis-2,10,13,16,19-docosapentaenoyl-CoA ⇌ Nicotinamide adenine dinucleotide phosphate + all-cis-10,13,16,19-docosatetraenoyl-CoA  (cytosol)
   Evidence: PMID 10970790

509. RE3174
   proton + Malonyl-CoA + all-cis-10,13,16,19-docosatetraenoyl-CoA → carbon dioxide + Coenzyme A + 3-oxo-tetracosa-12,15,18,21-all-cis-tetraenoyl-CoA  (cytosol)
   Genes: (ELOVL4) or (ELOVL6) or (ELOVL5) or (ELOVL2)
   Evidence: PMID 10970790

510. RE3175
   proton + Nicotinamide adenine dinucleotide phosphate - reduced + 3-oxo-tetracosa-12,15,18,21-all-cis-tetraenoyl-CoA ⇌ Nicotinamide adenine dinucleotide phosphate + 3(S)-hydroxy-tetracosa-12,15,18,21-all-cis-tetraenoyl-CoA  (cytosol)
   Evidence: PMID 10970790

511. RE3154
   proton + Nicotinamide adenine dinucleotide phosphate - reduced + 3-oxo-tetracosa-9,12,15,18-all-cis-tetraenoyl-CoA ⇌ Nicotinamide adenine dinucleotide phosphate + 3(S)-hydroxy-tetracosa-12,15,18,21-all-cis-tetraenoyl-CoA  (cytosol)
   Evidence: PMID 10970790

512. RE3155
   3(S)-hydroxy-tetracosa-12,15,18,21-all-cis-tetraenoyl-CoA ⇌ Water + 2-trans-9,12,15,18-all-cis-tetracosapentaenoyl-CoA  (cytosol)
   Evidence: PMID 10970790

513. RE3150
   proton + Nicotinamide adenine dinucleotide phosphate - reduced + 2-trans-9,12,15,18-all-cis-tetracosapentaenoyl-CoA ⇌ Nicotinamide adenine dinucleotide phosphate + tetracosa-9,12,15,18-all-cis-tetraenoyl-CoA  (cytosol)
   Evidence: PMID 10970790

514. RE3176
   3(S)-hydroxy-tetracosa-12,15,18,21-all-cis-tetraenoyl-CoA ⇌ Water + trans,cis,cis,cis,cis-2,12,15,18,21-tetracosapentaenoyl-CoA  (cytosol)
   Evidence: PMID 10970790

515. RE3173
   proton + Nicotinamide adenine dinucleotide phosphate - reduced + trans,cis,cis,cis,cis-2,12,15,18,21-tetracosapentaenoyl-CoA ⇌ Nicotinamide adenine dinucleotide phosphate + all-cis-12,15,18,21-tetracosatetraenoyl-CoA  (cytosol)
   Evidence: PMID 10970790

516. fatty-acid--CoA ligase, EC 6.2.1.3
   ATP + Coenzyme A + arachidate → AMP + Diphosphate + arachidyl coenzyme A  (cytosol)
   Genes: ACSL1
   Evidence: PMID 15292367

517. fatty-acid--CoA ligase, EC 6.2.1.3
   ATP + Coenzyme A + dihomo-gamma-linolenic acid (n-6) ⇌ AMP + Diphosphate + dihomo-gamma-linolenyl coenzyme A  (cytosol)
   Genes: ACSL1
   Evidence: PMID 15292367

518. RE3104
   proton + Nicotinamide adenine dinucleotide phosphate - reduced + trans-2-cis,cis,cis-8,11,14-eicosatetraenoyl-CoA ⇌ Nicotinamide adenine dinucleotide phosphate + dihomo-gamma-linolenyl coenzyme A  (cytosol)
   Evidence: PMID 10970790

519. RE3165
   proton + Malonyl-CoA + dihomo-gamma-linolenyl coenzyme A → carbon dioxide + Coenzyme A + 3-oxo-docosa-cis,cis,cis-10,13,16-trienoyl-CoA  (cytosol)
   Genes: (ELOVL4) or (ELOVL6) or (ELOVL5) or (ELOVL2)
   Evidence: PMID 10970790

520. RE3166
   proton + Nicotinamide adenine dinucleotide phosphate - reduced + 3-oxo-docosa-cis,cis,cis-10,13,16-trienoyl-CoA ⇌ Nicotinamide adenine dinucleotide phosphate + 3(S)-hydroxy-10,13,16-all-cis-docosatrienoyl-CoA  (cytosol)
   Evidence: PMID 10970790

521. RE3167
   3(S)-hydroxy-10,13,16-all-cis-docosatrienoyl-CoA ⇌ Water + trans,cis,cis,cis-2,10,13,16-docosatetraenoyl-CoA  (cytosol)
   Evidence: PMID 10970790

522. RE3168
   proton + Nicotinamide adenine dinucleotide phosphate - reduced + trans,cis,cis,cis-2,10,13,16-docosatetraenoyl-CoA ⇌ Nicotinamide adenine dinucleotide phosphate + cis,cis,cis-10,13,16-docosatrienoyl-CoA  (cytosol)
   Evidence: PMID 10970790

523. fatty-acid--CoA ligase, EC 6.2.1.3
   ATP + Coenzyme A + arachidonate ⇌ AMP + Diphosphate + arachidonoyl-CoA(4-)  (cytosol)
   Genes: (ACSL3) or (ACSL3) or (ACSL1) or (ACSL4) or (ACSL4) or (ACSBG2)
   Evidence: PMID 15292367
   Note: rev version  so additional rxn doesn't need to be added to "unload" AA NJ. Merged GPR from FACOAL204 and FACOAL204i - (May 2011) IT

524. RE3151
   proton + Malonyl-CoA + arachidonoyl-CoA(4-) → carbon dioxide + Coenzyme A + 3-oxo-docosa-7,10,13,16-all-cis-tetraenoyl-CoA  (cytosol)
   Genes: (ELOVL4) or (ELOVL6) or (ELOVL5) or (ELOVL2)
   Evidence: PMID 10970790

525. RE3152
   proton + Nicotinamide adenine dinucleotide phosphate - reduced + 3-oxo-docosa-7,10,13,16-all-cis-tetraenoyl-CoA ⇌ Nicotinamide adenine dinucleotide phosphate + 3(S)-hydroxy-docosa-7,10,13,16-all-cis-tetraenoyl-CoA  (cytosol)
   Evidence: PMID 10970790

526. RE3153
   3(S)-hydroxy-docosa-7,10,13,16-all-cis-tetraenoyl-CoA ⇌ Water + 2E,7Z,10Z,13Z,16Z-docosapentaenoyl-CoA  (cytosol)
   Evidence: PMID 10970790

527. fatty-acid--CoA ligase, EC 6.2.1.3
   ATP + Coenzyme A + timnodonic acid C20:5, n-3 ⇌ AMP + Diphosphate + timnodonyl coenzyme A  (cytosol)
   Genes: ACSL1
   Evidence: PMID 15292367

528. RE3120
   proton + Malonyl-CoA + timnodonyl coenzyme A → carbon dioxide + Coenzyme A + 3-oxo-docosa-7,10,13,16,19-all-cis-pentaenoyl-CoA  (cytosol)
   Genes: (ELOVL4) or (ELOVL6) or (ELOVL5) or (ELOVL2)
   Evidence: PMID 10970790

529. RE3121
   proton + Nicotinamide adenine dinucleotide phosphate - reduced + 3-oxo-docosa-7,10,13,16,19-all-cis-pentaenoyl-CoA ⇌ Nicotinamide adenine dinucleotide phosphate + 3(S)-hydroxy-docosa-7,10,13,16,19-all-cis-pentaenoyl-CoA  (cytosol)
   Evidence: PMID 10970790

530. RE3122
   3(S)-hydroxy-docosa-7,10,13,16,19-all-cis-pentaenoyl-CoA ⇌ Water + 2-trans-7,10,13,16,19-all-cis-docosahexaenoyl-CoA  (cytosol)
   Evidence: PMID 10970790

531. RE3119
   proton + Nicotinamide adenine dinucleotide phosphate - reduced + 2-trans-7,10,13,16,19-all-cis-docosahexaenoyl-CoA ⇌ Nicotinamide adenine dinucleotide phosphate + clupanodonyl CoA  (cytosol)
   Evidence: PMID 10970790

532. fatty-acid--CoA ligase, EC 6.2.1.3
   ATP + Coenzyme A + clupanodonic acid ⇌ AMP + Diphosphate + clupanodonyl CoA  (cytosol)
   Genes: ACSL1
   Evidence: PMID 15292367

533. RE3124
   proton + Malonyl-CoA + clupanodonyl CoA → carbon dioxide + Coenzyme A + 3-oxo-all-cis-6,9,12,15,18-tetracosapentaenoyl-CoA  (cytosol)
   Genes: (ELOVL4) or (ELOVL6) or (ELOVL5) or (ELOVL2)
   Evidence: PMID 10970790

534. RE3125
   proton + Nicotinamide adenine dinucleotide phosphate - reduced + 3-oxo-all-cis-6,9,12,15,18-tetracosapentaenoyl-CoA ⇌ Nicotinamide adenine dinucleotide phosphate + 3(S)-hydroxy-tetracosa-9,12,15,18,21-all-cis-pentaenoyl-CoA  (cytosol)
   Evidence: PMID 10970790

535. RE3126
   3(S)-hydroxy-tetracosa-9,12,15,18,21-all-cis-pentaenoyl-CoA ⇌ Water + 2-trans-9,12,15,18,21-all-cis-tetracosahexaenoyl-CoA  (cytosol)
   Evidence: PMID 10970790

536. RE3123
   proton + Nicotinamide adenine dinucleotide phosphate - reduced + 2-trans-9,12,15,18,21-all-cis-tetracosahexaenoyl-CoA ⇌ Nicotinamide adenine dinucleotide phosphate + tetracosa-9,12,15,18,21-all-cis-pentaenoyl-CoA  (cytosol)
   Evidence: PMID 10970790

537. fatty-acid--CoA ligase, EC 6.2.1.3
   ATP + Coenzyme A + phytanate ⇌ AMP + Diphosphate + phytanoyl-CoA(4-)  (cytosol)
   Genes: SLC27A2

538. fatty-acid--CoA ligase, EC 6.2.1.3
   ATP + Coenzyme A + adrenic acid ⇌ AMP + Diphosphate + adrenyl coenzyme A  (cytosol)
   Genes: ACSL1
   Evidence: PMID 15292367

539. RE3147
   proton + Nicotinamide adenine dinucleotide phosphate - reduced + docosa-4,7,10,13,16,19-all-cis-hexaenoyl-CoA ⇌ Nicotinamide adenine dinucleotide phosphate + adrenyl coenzyme A  (cytosol)
   Evidence: PMID 10970790

540. RE3148
   proton + Malonyl-CoA + adrenyl coenzyme A → carbon dioxide + Coenzyme A + 3-oxo-all-cis-6,9,12,15,18-tetracosapentaenoyl-CoA  (cytosol)
   Genes: (ELOVL4) or (ELOVL6) or (ELOVL5) or (ELOVL2)
   Evidence: PMID 10970790

541. fatty-acid--CoA ligase, EC 6.2.1.3
   ATP + Coenzyme A + docosa-4,7,10,13,16-pentaenoic acid ⇌ AMP + Diphosphate + docosa-4,7,10,13,16-pentaenoyl coenzyme A  (cytosol)
   Genes: ACSL1
   Evidence: PMID 15292367

542. fatty-acid--CoA ligase, EC 6.2.1.3
   ATP + Coenzyme A + cervonic acid, C22:6 n-3 ⇌ AMP + Diphosphate + cervonyl coenzyme A  (cytosol)
   Genes: ACSL1
   Evidence: PMID 15292367

543. fatty-acid--CoA ligase, EC 6.2.1.3
   ATP + Coenzyme A + lignocerate → AMP + Diphosphate + tetracosanoyl-CoA  (cytosol)
   Genes: ACSL1
   Evidence: PMID 15292367

544. fatty-acid--CoA ligase, EC 6.2.1.3
   ATP + Coenzyme A + nervonate → AMP + Diphosphate + nervonyl coenzyme A  (cytosol)
   Genes: ACSL1
   Evidence: PMID 15292367

545. fatty-acid--CoA ligase, EC 6.2.1.3
   ATP + Coenzyme A + tetracosatetraenoic acid n-6 ⇌ AMP + Diphosphate + tetracosatetraenoyl coenzyme A  (cytosol)
   Genes: ACSL1
   Evidence: PMID 15292367

546. fatty-acid--CoA ligase, EC 6.2.1.3
   ATP + Coenzyme A + tetracosapentaenoic acid, n-6 ⇌ AMP + Diphosphate + tetracosapentaenoyl coenzyme A, n-6  (cytosol)
   Genes: ACSL1
   Evidence: PMID 15292367

547. fatty-acid--CoA ligase, EC 6.2.1.3
   ATP + Coenzyme A + tetracosapentaenoic acid, n-3 ⇌ AMP + Diphosphate + tetracosapentaenoyl coenzyme A, n-3  (cytosol)
   Genes: ACSL1
   Evidence: PMID 15292367

548. fatty-acid--CoA ligase, EC 6.2.1.3
   ATP + Coenzyme A + tetracosahexaenoic acid, n-3 ⇌ AMP + Diphosphate + tetracosahexaenoyl coenzyme A  (cytosol)
   Genes: ACSL1
   Evidence: PMID 15292367

549. fatty-acid--CoA ligase (n-C26:0), EC 6.2.1.3
   ATP + Coenzyme A + cerotate ⇌ AMP + Diphosphate + Hexacosanoyl-CoA (n-C26:0CoA)  (cytosol)
   Genes: ACSL1
   Evidence: PMID 15292367
   Note: cytoplasmic version -NJ

550. fatty-acid--CoA ligase (butanoate), mitochondrial, EC 6.2.1.2
   Coenzyme A + ATP + butyrate → AMP + Diphosphate + Butanoyl-CoA  (mitochondrion)
   Genes: ACSM1
   Evidence: PMID 11470804, 3297476
   Note: JLR changed EC from 6.2.1.3 (long chain fatty-acyl CoA ligase) to 6.2.1.2 (butyrate-CoA ligase) - NCD

551. fatty-acid--CoA ligase (octanoate), EC 6.2.1.2
   ATP + Coenzyme A + octanoate (n-C8:0) → AMP + Diphosphate + Octanoyl-CoA (n-C8:0CoA)  (cytosol)
   Genes: (ACSL3) or (ACSL3)
   Note: JLR Also 6.2.1.3

552. production of octanoylcarnitine
   L-Carnitine + Octanoyl-CoA (n-C8:0CoA) ⇌ Coenzyme A + octanoyl carnitine  (cytosol)
   Genes: CPT1A or CPT1B or CPT1C
   Evidence: PMID 21083904, 20413428

553. transport of octanoyl carnitine into the extra cellular space
   octanoyl carnitine [cytosol] → octanoyl carnitine [extracellular space]
   Note: elevated in MCAD

554. Beta oxidation of long chain fatty acid, EC 4.2.1.74
   3 Nicotinamide adenine dinucleotide + 3 Coenzyme A + 3 O2 + 3 Water + nervonyl coenzyme A → 3 proton + 3 Nicotinamide adenine dinucleotide - reduced + 3 Acetyl-CoA + 3 Hydrogen peroxide + Octadecenoyl-CoA (n-C18:1CoA)  (peroxisome)
   Genes: (HSD17B4 and ACAA1 and ACOX1) or (ACOX1 and ACAA1 and EHHADH) or (ACOX1 and HSD17B4 and ACAA1) or (ACAA1 and ACOX1 and EHHADH)
   Note: peroxisomal (very long chain FA) - in peroxisome, no fad, 1ste set of beta-ox is by acyl-coa oxidase (passes electrons directly to o2 -> h2o2) c24:1 -> c18:1 - 3 rounds beta-ox 4 step FAO lumped also includes EC 1.1.1.35, 1.1.1.211, 1.3.3.6, 4.2.1.17, 4.2.1.74 NJ

555. Beta oxidation of long chain fatty acid, EC 4.2.1.74
   Nicotinamide adenine dinucleotide + Coenzyme A + O2 + Water + tetracosatetraenoyl coenzyme A → proton + Nicotinamide adenine dinucleotide - reduced + Acetyl-CoA + Hydrogen peroxide + adrenyl coenzyme A  (peroxisome)
   Genes: (ACOX1 and HSD17B4 and ACAA1) or (ACOX1 and ACAA1 and EHHADH) or (ACAA1 and ACOX1 and EHHADH) or (HSD17B4 and ACAA1 and ACOX1)
   Note: _1 round beta ox - - in peroxisome, no fad, 1ste set of beta-ox is by acyl-coa oxidase (passes electrons directly to o2 -> h2o2) peroxisomal (very long chain FA) c24:4,n-6 -> c22:4, n-6 - final '6' in abbreviation indicates omega6 FA 4 step FAO lumped for 2 rounds  also includes EC 1.1.1.35, 1.1.1.211, 1.3.3.6, 4.2.1.17, 4.2.1.74 NJ

556. Beta oxidation of long chain fatty acid, EC 4.2.1.74
   Nicotinamide adenine dinucleotide + Coenzyme A + O2 + Water + tetracosapentaenoyl coenzyme A, n-3 → proton + Nicotinamide adenine dinucleotide - reduced + Acetyl-CoA + Hydrogen peroxide + clupanodonyl CoA  (peroxisome)
   Genes: (HSD17B4 and ACAA1 and ACOX1) or (ACAA1 and ACOX1 and EHHADH) or (ACOX1 and ACAA1 and EHHADH) or (ACOX1 and HSD17B4 and ACAA1)
   Note: - in peroxisome, no fad, 1ste set of beta-ox is by acyl-coa oxidase (passes electrons directly to o2 -> h2o2) confusing name, sorry - accounting for omega3 vs omega6 FA peroxisomal (very long chain FA) c24:5,n-3 -> c22:5, n-3 4 step FAO lumped also includes EC 1.1.1.35, 1.1.1.211, 1.3.3.6, 4.2.1.17, 4.2.1.74 NJ

557. Beta oxidation of long chain fatty acid, EC 4.2.1.74
   Nicotinamide adenine dinucleotide + Coenzyme A + O2 + Water + tetracosapentaenoyl coenzyme A, n-6 → proton + Nicotinamide adenine dinucleotide - reduced + Acetyl-CoA + Hydrogen peroxide + docosa-4,7,10,13,16-pentaenoyl coenzyme A  (peroxisome)
   Genes: (HSD17B4 and ACAA1 and ACOX1) or (ACOX1 and HSD17B4 and ACAA1) or (ACAA1 and ACOX1 and EHHADH) or (ACOX1 and ACAA1 and EHHADH)
   Note: peroxisomal (very long chain FA) - - in peroxisome, no fad, 1ste set of beta-ox is by acyl-coa oxidase (passes electrons directly to o2 -> h2o2) c24:5,n-6 -> c22:5, n-6 4 step FAO lumped also includes EC 1.1.1.35, 1.1.1.211, 1.3.3.6, 4.2.1.17, 4.2.1.74 NJ

558. Beta oxidation of long chain fatty acid, EC 4.2.1.74
   2 Nicotinamide adenine dinucleotide + 2 Coenzyme A + 2 Water + docosa-4,7,10,13,16-pentaenoyl coenzyme A → 2 proton + 2 Nicotinamide adenine dinucleotide - reduced + 2 Acetyl-CoA + gamma-linolenoyl-CoA(4-)  (peroxisome)
   Genes: (HSD17B4 and ACAA1 and ACOX1) or (ACOX1 and ACAA1 and EHHADH) or (ACOX1 and HSD17B4 and ACAA1) or (ACAA1 and ACOX1 and EHHADH)
   Note: _2 rounds of beta-ox, plus a loss of 2 degrees of desatuartion, so no fad is oxidized - in peroxisome, no fad, 1ste set of beta-ox is by acyl-coa oxidase (passes electrons directly to o2 -> h2o2) peroxisomal (very long chain FA) c22:5,n-6 -> c18:3, n-6 - final '6' in abbreviation indicates omega6 FA 4 step FAO lumped for 2 rounds  also includes EC 1.1.1.35, 1.1.1.211, 1.3.3.6, 4.2.1.17, 4.2.1.74 NJ

559. Beta oxidation of long chain fatty acid, EC 4.2.1.74
   Nicotinamide adenine dinucleotide + Coenzyme A + O2 + Water + docosa-4,7,10,13,16-pentaenoyl coenzyme A → proton + Nicotinamide adenine dinucleotide - reduced + Acetyl-CoA + Hydrogen peroxide + timnodonyl coenzyme A  (peroxisome)
   Genes: (ACOX1 and HSD17B4 and ACAA1) or (ACAA1 and ACOX1 and EHHADH) or (ACOX1 and ACAA1 and EHHADH) or (HSD17B4 and ACAA1 and ACOX1)
   Note: _1 round beta ox - in peroxisome, no fad, 1ste set of beta-ox is by acyl-coa oxidase (passes electrons directly to o2 -> h2o2) peroxisomal (very long chain FA) c22:5,n-3 -> c20:5, n-3 - final '3' in abbreviation indicates omega3 FA 4 step FAO lumped for 2 rounds  also includes EC 1.1.1.35, 1.1.1.211, 1.3.3.6, 4.2.1.17, 4.2.1.74 NJ

560. Beta oxidation of long chain fatty acid, EC 4.2.1.74
   Nicotinamide adenine dinucleotide + Coenzyme A + Water + timnodonyl coenzyme A → proton + Nicotinamide adenine dinucleotide - reduced + Acetyl-CoA + stearidonyl coenzyme A  (peroxisome)
   Genes: (ACAA1 and ACOX1 and EHHADH) or (ACOX1 and HSD17B4 and ACAA1) or (ACOX1 and ACAA1 and EHHADH) or (HSD17B4 and ACAA1 and ACOX1)
   Note: _1 round beta ox, 1 degree loss of sat -> no fad oxidation - in peroxisome, no fad, 1ste set of beta-ox is by acyl-coa oxidase (passes electrons directly to o2 -> h2o2) peroxisomal (very long chain FA) c20:5,n-3 -> c18:4, n-3 - final '3' in abbreviation indicates omega3 FA 4 step FAO lumped for 2 rounds  also includes EC 1.1.1.35, 1.1.1.211, 1.3.3.6, 4.2.1.17, 4.2.1.74 NJ

561. Beta oxidation of long chain fatty acid, EC 4.2.1.74
   5 Nicotinamide adenine dinucleotide + 5 Coenzyme A + O2 + 5 Water + stearidonyl coenzyme A → 5 proton + 5 Nicotinamide adenine dinucleotide - reduced + 5 Acetyl-CoA + Octanoyl-CoA (n-C8:0CoA) + Hydrogen peroxide  (peroxisome)
   Genes: (ACOX1 and HSD17B4 and ACAA1) or (ACAA1 and ACOX1 and EHHADH) or (ACOX1 and ACAA1 and EHHADH) or (HSD17B4 and ACAA1 and ACOX1)
   Note: _5 rounds of beta ox, 4 degrees loss of saturation -> only 1 fad oxidized to fadh2 - in peroxisome, no fad, 1ste set of beta-ox is by acyl-coa oxidase (passes electrons directly to o2 -> h2o2) peroxisomal (very long chain FA) c18:4,n-6 -> c8:0, 4 step FAO lumped for 2 rounds  also includes EC 1.1.1.35, 1.1.1.211, 1.3.3.6, 4.2.1.17, 4.2.1.74 NJ

562. fatty acid beta oxidation(C18:4-->C16:4)x
   Nicotinamide adenine dinucleotide + Coenzyme A + O2 + Water + stearidonyl coenzyme A → proton + Nicotinamide adenine dinucleotide - reduced + Acetyl-CoA + Hydrogen peroxide + 4,7,10,13-hexadecatetraenoylcoa  (peroxisome)
   Genes: ACOX1 and EHHADH and HSD17B4 and ACAA1
   Evidence: PMID 20558530
   Note: peroxisoaml beta oxidation

563. fatty acid beta oxidation(C16:4-->C16:5)x
   O2 + 4,7,10,13-hexadecatetraenoylcoa → Hydrogen peroxide + 2,4,7,10,13-hexadecapentaenoylcoa  (peroxisome)
   Genes: ACOX1
   Evidence: PMID 18536048, 17458872
   Note: peroxisomal acyl coA oxidase reaction.

564. fatty acid beta oxidation(C16:5-->C16:4)x
   proton + Nicotinamide adenine dinucleotide phosphate - reduced + 2,4,7,10,13-hexadecapentaenoylcoa → Nicotinamide adenine dinucleotide phosphate + 3,7,10,13-hexadecatetraenoylcoa  (peroxisome)
   Genes: DECR2
   Evidence: PMID 11514237
   Note: delta-2,4-dienoyl coA reductase reaction

565. isomerization(C16:4)x
   3,7,10,13-hexadecatetraenoylcoa → 2,7,10,13-hexadecatetraenoylcoa  (peroxisome)
   Genes: EHHADH or ECI2
   Evidence: PMID 2303409, 10419495
   Note: delta3-cis- delta2-trans isomerase

566. fatty acid beta oxidation(C16:4-->C14:3)x
   Nicotinamide adenine dinucleotide + Coenzyme A + Water + 2,7,10,13-hexadecatetraenoylcoa → proton + Nicotinamide adenine dinucleotide - reduced + Acetyl-CoA + 5,8,11-tetradecatrienoylcoa  (peroxisome)
   Genes: EHHADH and HSD17B4 and ACAA1
   Evidence: PMID 7876265, 20558530
   Note: beta oxidation

567. fatty acid beta oxidation(C14:3-->C12:3)x
   Nicotinamide adenine dinucleotide + Coenzyme A + O2 + Water + 5,8,11-tetradecatrienoylcoa → proton + Nicotinamide adenine dinucleotide - reduced + Acetyl-CoA + Hydrogen peroxide + 3,6,9-dodecatrienoylcoa  (peroxisome)
   Genes: ACOX1 and EHHADH and HSD17B4 and ACAA1
   Evidence: PMID 20558530
   Note: peroxisomal beta oxidation reaction.

568. isomerization(C12:3)x
   3,6,9-dodecatrienoylcoa → 2,6,9-dodecatrienoylcoa  (peroxisome)
   Genes: EHHADH or ECI2
   Evidence: PMID 2303409, 10419495
   Note: delta-3-cis-delta2-trans isomerase

569. fatty acid beta oxidation(C12:3-->C10:2)x
   Nicotinamide adenine dinucleotide + Coenzyme A + Water + 2,6,9-dodecatrienoylcoa → proton + Nicotinamide adenine dinucleotide - reduced + Acetyl-CoA + 4,7-decadienoylcoa  (peroxisome)
   Genes: EHHADH and HSD17B4 and ACAA1
   Evidence: PMID 20558530, 20064629
   Note: beta oxidation

570. fatty acid beta oxidation(C10:2-->C10:3)x
   O2 + 4,7-decadienoylcoa → Hydrogen peroxide + 2,4,7-decatrienoylcoa  (peroxisome)
   Genes: ACOX1
   Evidence: PMID 18536048, 17458872
   Note: peroxisomal acyl coA oxidase reaction.

571. fatty acid beta oxidation(C10:3-->C10:2)x
   proton + Nicotinamide adenine dinucleotide phosphate - reduced + 2,4,7-decatrienoylcoa → Nicotinamide adenine dinucleotide phosphate + 3,7-decadienoylcoa  (peroxisome)
   Genes: DECR2
   Evidence: PMID 11514237
   Note: 2,4-dienoyl coA reductase

572. isomerization(C10:2)x
   3,7-decadienoylcoa → 2,7-decadienoylcoa  (peroxisome)
   Genes: EHHADH or ECI2
   Evidence: PMID 2303409, 10419495
   Note: delta3-cis->delta 2-trans isomerase

573. fatty acid beta oxidation(C10:2-->C8:1)x
   Nicotinamide adenine dinucleotide + Coenzyme A + Water + 2,7-decadienoylcoa → proton + Nicotinamide adenine dinucleotide - reduced + Acetyl-CoA + 5-octenoylcoa  (peroxisome)
   Genes: EHHADH and HSD17B4 and ACAA1
   Evidence: PMID 20558530
   Note: peroxisomal beta oxidation reaction.

574. fatty acid beta oxidation(C8:1-->C6:1)x
   Nicotinamide adenine dinucleotide + Coenzyme A + O2 + Water + 5-octenoylcoa → proton + Nicotinamide adenine dinucleotide - reduced + Acetyl-CoA + Hydrogen peroxide + 3-hexenoylcoa  (peroxisome)
   Genes: ACOX1 and EHHADH and HSD17B4 and ACAA1
   Evidence: PMID 20558530
   Note: peroxisomal beta oxidation reaction.

575. isomerization(C6:1)x
   3-hexenoylcoa → trans-Hex-2-enoyl-CoA  (peroxisome)
   Genes: EHHADH or ECI2
   Evidence: PMID 2303409, 10419495
   Note: delta3-cis->delta 2-trans isomerase

576. fatty acid beta oxidation(C6:1-->C4:0)x
   Nicotinamide adenine dinucleotide + Coenzyme A + Water + trans-Hex-2-enoyl-CoA → proton + Nicotinamide adenine dinucleotide - reduced + Acetyl-CoA + Butanoyl-CoA  (peroxisome)
   Genes: EHHADH and HSD17B4 and ACAA1
   Evidence: PMID 20064629
   Note: peroxisomal beta oxidation reaction.the butyryl coA is then transported to mitochondria, where it is further oxidized.

577. fatty acid beta oxidation(C22:5-->C22:6)x
   O2 + docosa-4,7,10,13,16-pentaenoyl coenzyme A → Hydrogen peroxide + 2,4,7,10,13,16-docosahexenoylcoa  (peroxisome)
   Genes: ACOX1
   Evidence: PMID 18536048, 17458872
   Note: peroxisomal acyl coA oxidase reaction.

578. fatty acid beta oxidation(C22:6-->C22:5)x
   proton + Nicotinamide adenine dinucleotide phosphate - reduced + 2,4,7,10,13,16-docosahexenoylcoa → Nicotinamide adenine dinucleotide phosphate + 3,7,10,13,16-docosapentenoylcoa  (peroxisome)
   Genes: DECR2
   Evidence: PMID 11514237
   Note: 2,4-dienoyl coA reductase

579. isomerization(C22:5)x
   3,7,10,13,16-docosapentenoylcoa → 2,7,10,13,16-docosapentenoylcoa  (peroxisome)
   Genes: EHHADH or ECI2
   Evidence: PMID 2303409, 10419495
   Note: delta3-cis->delta 2-trans isomerase

580. fatty acid beta oxidation(C22:5-->C20:4)x
   Nicotinamide adenine dinucleotide + Coenzyme A + Water + 2,7,10,13,16-docosapentenoylcoa → proton + Nicotinamide adenine dinucleotide - reduced + Acetyl-CoA + 5,8,11,14-eicosatetraenoylcoa  (peroxisome)
   Genes: EHHADH and HSD17B4 and ACAA1
   Evidence: PMID 20064629
   Note: peroxisomal beta oxidation

581. fatty acid beta oxidation(C20:4-->C20:5)x
   O2 + 5,8,11,14-eicosatetraenoylcoa → Hydrogen peroxide + 2,5,8,11,14-eicosapentaenoylcoa  (peroxisome)
   Genes: ACOX1
   Evidence: PMID 18536048, 17458872
   Note: peroxisomal acyl coA oxidase reaction.

582. fatty acid beta oxidation(C20:5-->C18:4)x
   Nicotinamide adenine dinucleotide + Coenzyme A + Water + 2,5,8,11,14-eicosapentaenoylcoa → proton + Nicotinamide adenine dinucleotide - reduced + Acetyl-CoA + 3,6,9,12-octadecatetraenoylcoa  (peroxisome)
   Genes: EHHADH and HSD17B4 and ACAA1
   Evidence: PMID 20064629
   Note: peroxisomal beta oxidation reaction

583. isomerization(C18:4)x
   3,6,9,12-octadecatetraenoylcoa → 2,6,9,12-octadecatetraenoylcoa  (peroxisome)
   Genes: EHHADH or ECI2
   Evidence: PMID 2303409, 10419495
   Note: delta3-cis->delta 2-trans isomerase

584. fatty acid beta oxidation(C18:4-->C16:3)x
   Nicotinamide adenine dinucleotide + Coenzyme A + Water + 2,6,9,12-octadecatetraenoylcoa → proton + Nicotinamide adenine dinucleotide - reduced + Acetyl-CoA + 4,7,10-hexadecatrienoylcoa  (peroxisome)
   Genes: EHHADH and HSD17B4 and ACAA1
   Evidence: PMID 20064629
   Note: peroxisomal beta oxidation reaction

585. fatty acid beta oxidation(C16:3-->C16:4)x
   O2 + 4,7,10-hexadecatrienoylcoa → Hydrogen peroxide + 2,4,7,10-hexadecatetraenoylcoa  (peroxisome)
   Genes: ACOX1
   Evidence: PMID 18536048, 17458872
   Note: peroxisomal acyl coA oxidase reaction.

586. fatty acid beta oxidation(C16:4-->C16:3)x
   proton + Nicotinamide adenine dinucleotide phosphate - reduced + 2,4,7,10-hexadecatetraenoylcoa → Nicotinamide adenine dinucleotide phosphate + 3,7,10-hexadecatrienoylcoa  (peroxisome)
   Genes: DECR2
   Evidence: PMID 11514237
   Note: 2,4-dienoyl coA reductase

587. isomerization(C16:3)x
   3,7,10-hexadecatrienoylcoa → 2,7,10-hexadecatrienoylcoa  (peroxisome)
   Genes: EHHADH or ECI2
   Evidence: PMID 2303409, 10419495
   Note: delta3-cis->delta 2-trans isomerase

588. fatty acid beta oxidation(C16:3-->C14:2)x
   Nicotinamide adenine dinucleotide + Coenzyme A + Water + 2,7,10-hexadecatrienoylcoa → proton + Nicotinamide adenine dinucleotide - reduced + Acetyl-CoA + 5,8-tetradecadienoylcoa  (peroxisome)
   Genes: EHHADH and HSD17B4 and ACAA1
   Evidence: PMID 20558530
   Note: peroxisomal beta oxidation reaction

589. fatty acid beta oxidation(C14:2-->C12:2)x
   Nicotinamide adenine dinucleotide + Coenzyme A + O2 + Water + 5,8-tetradecadienoylcoa → proton + Nicotinamide adenine dinucleotide - reduced + Acetyl-CoA + Hydrogen peroxide + 3,6-dodecadienoylcoa  (peroxisome)
   Genes: ACOX1 and EHHADH and HSD17B4 and ACAA1
   Evidence: PMID 20558530
   Note: peroxisomal beta oxidation reaction

590. isomerization(C12:2)x
   3,6-dodecadienoylcoa → 2,6-dodecadienoylcoa  (peroxisome)
   Genes: EHHADH or ECI2
   Evidence: PMID 2303409, 10419495
   Note: delta3-cis->delta 2-trans isomerase

591. fatty acid beta oxidation(C12:2-->C10:1)x
   Nicotinamide adenine dinucleotide + Coenzyme A + Water + 2,6-dodecadienoylcoa → proton + Nicotinamide adenine dinucleotide - reduced + Acetyl-CoA + 4-decenoylcoa  (peroxisome)
   Genes: EHHADH and HSD17B4 and ACAA1
   Evidence: PMID 20558530
   Note: peroxisomal beta oxidation

592. Beta oxidation of long chain fatty acid, EC 4.2.1.74
   Nicotinamide adenine dinucleotide + Coenzyme A + O2 + Water + tetracosahexaenoyl coenzyme A → proton + Nicotinamide adenine dinucleotide - reduced + Acetyl-CoA + Hydrogen peroxide + cervonyl coenzyme A  (peroxisome)
   Genes: (HSD17B4 and ACAA1 and ACOX1) or (ACOX1 and HSD17B4 and ACAA1) or (ACAA1 and ACOX1 and EHHADH) or (ACOX1 and ACAA1 and EHHADH)
   Note: peroxisomal (very long chain FA) - - in peroxisome, no fad, 1ste set of beta-ox is by acyl-coa oxidase (passes electrons directly to o2 -> h2o2) c24:6 -> c22:6 4 step FAO lumped also includes EC 1.1.1.35, 1.1.1.211, 1.3.3.6, 4.2.1.17, 4.2.1.74 NJ

593. Beta oxidation of long chain fatty acid, EC 4.2.1.74
   Nicotinamide adenine dinucleotide + Coenzyme A + Water + cervonyl coenzyme A → proton + Nicotinamide adenine dinucleotide - reduced + Acetyl-CoA + timnodonyl coenzyme A  (peroxisome)
   Genes: (HSD17B4 and ACAA1 and ACOX1) or (ACOX1 and HSD17B4 and ACAA1) or (ACAA1 and ACOX1 and EHHADH) or (ACOX1 and ACAA1 and EHHADH)
   Note: _1 round of beta-oxidation, loses degree of desat, so no fad - in peroxisome, no fad, 1ste set of beta-ox is by acyl-coa oxidase (passes electrons directly to o2 -> h2o2) peroxisomal (very long chain FA) c22:6,n-3 -> c20:5, n-3 4 step FAO lumped also includes EC 1.1.1.35, 1.1.1.211, 1.3.3.6, 4.2.1.17, 4.2.1.74 NJ

594. Beta oxidation of long chain fatty acid, EC 4.2.1.74
   Nicotinamide adenine dinucleotide + Coenzyme A + O2 + Water + Hexacosanoyl-CoA (n-C26:0CoA) → proton + Nicotinamide adenine dinucleotide - reduced + Acetyl-CoA + tetracosanoyl-CoA (n-C24:0CoA) + Hydrogen peroxide  (peroxisome)
   Genes: (HSD17B4 and ACAA1 and ACOX1) or (ACOX1 and ACAA1 and EHHADH) or (ACOX1 and HSD17B4 and ACAA1) or (ACAA1 and ACOX1 and EHHADH)
   Note: peroxisomal (very long chain FA) - in peroxisome, no fad, 1ste set of beta-ox is by acyl-coa oxidase (passes electrons directly to o2 -> h2o2) c26:0 -> c24:0 4 step FAO lumped also includes EC 1.1.1.35, 1.1.1.211, 1.3.3.6, 4.2.1.17, 4.2.1.74 -> into pmtcoa NJ

595. formyl coa hydrolase, EC 3.1.2.10
   Water + formyl-CoA(4-) → proton + Coenzyme A + Formate  (cytosol)
   Evidence: PMID 11341778, 11591435
   Note: Note - formcoa formula is uncharged - the correct is FACOAH2 w/ forcoa NJ

596. formate dehydrogenase, EC 1.2.1.2
   Nicotinamide adenine dinucleotide + Formate → Nicotinamide adenine dinucleotide - reduced + carbon dioxide  (cytosol)
   Genes: ALDH1L1

597. Lecithin-cholesterol acyltransferase, EC 2.3.1.43
   cholesterol + Phosphatidylcholine → lysophosphatidylcholine + cholesterol ester  (extracellular space)
   Genes: LCAT
   Evidence: PMID 11435418, 11966470

598. lipase, extracellular, EC 3.1.1.3
   Water + diglyceride → proton + monoacylglycerol 2 + R total  (extracellular space)
   Genes: LIPC
   Evidence: PMID 14630921
   Note: carbonyl and extra H accounted for in R group NJ

599. lipase, extracellular, EC 3.1.1.23
   Water + monoacylglycerol 2 → proton + Glycerol + R total 2 position  (extracellular space)
   Genes: LIPC
   Evidence: PMID 14630921

600. Palmitoyl-CoA hydrolase Fatty acid elongation in mitochondria EC:3.1.2.22 EC:3.1.2.2
   proton + Coenzyme A + arachidonate → Water + arachidonoyl-CoA(4-)  (peroxisome)
   Genes: ACOT7 or ACOT2 or PPT1 or ACOT4 or ACOT1 or PPT2
   Evidence: PMID 10092594, 6151837

601. Palmitate:CoA ligase (AMP-forming) Fatty acid metabolism EC:6.2.1.3
   ATP + Coenzyme A + Hexadecanoate (n-C16:0) → AMP + Diphosphate + Palmitoyl-CoA (n-C16:0CoA)  (endoplasmic reticulum)
   Genes: ACSL4 or ACSL3 or ACSBG2 or SLC27A2 or ACSL1 or ACSL6 or ACSL5
   Evidence: PMID 8584017

602. Palmitoyl-CoA:L-carnitine O-palmitoyltransferase Fatty acid metabolism EC:2.3.1.21
   L-Carnitine + Palmitoyl-CoA (n-C16:0CoA) ⇌ Coenzyme A + L-palmitoylcarnitine  (endoplasmic reticulum)
   Genes: CPT1A and CPT2
   Evidence: PMID 1735445, 1988962, 2355017, 6361812, 7892212

603. Palmitoyl-CoA:L-carnitine O-palmitoyltransferase Fatty acid metabolism EC:2.3.1.21
   L-Carnitine + Malonyl-CoA → Coenzyme A + Malonyl-Carnitin  (endoplasmic reticulum)
   Genes: CPT1A and CPT2
   Evidence: PMID 1735445, 1988962, 2355017, 6361812, 7892212 Closed in the default model.

604. Palmitoyl-CoA:L-carnitine O-palmitoyltransferase Fatty acid metabolism EC:2.3.1.21
   Coenzyme A + Malonyl-Carnitin → L-Carnitine + Malonyl-CoA  (peroxisome)
   Genes: CPT1A and CPT2
   Evidence: PMID 1735445, 1988962, 2355017, 6361812, 7892212 Closed in the default model.

605. carnitine dimethyl nonanoyl transferase, revsible, peroxisomal, EC 2.3.1.7
   L-Carnitine + 4,8 dimethylnonanoyl-CoA ⇌ Coenzyme A + 4,8-dimethylnonanoyl carnitine  (peroxisome)
   Genes: (CROT) or (CRAT)
   Evidence: PMID 15464416, 7829107

606. carnitine O-aceyltransferase, peroxisomal, EC 2.3.1.7
   L-Carnitine + Propanoyl-CoA ⇌ Coenzyme A + propionyl-carnitine  (peroxisome)
   Genes: CRAT
   Evidence: PMID 7654220, 7829107

Subsystem: Fatty acid oxidation